Metabolic pathways - Salegentibacter mishustinae (part 4 of 6)
KEGG pathway smis01100
Organism: Salegentibacter mishustinae (Prokaryotes > Bacteria > Bacteroidota > Salegentibacter)
Derived from the reference map by orthology, which does not show that the pathway is active here.

Isoleucine biosynthesis, pyruvate => 2-oxobutanoate (module M00535, partly present)
2) (R)-2-Methylmalate <=> 2-Methylmaleate. (R)-2-Methylmalate <=> 2-Methylmaleate + H2O (R03896, EC 4.2.1.35). Catalysed by 3-isopropylmalate/(R)-2-methylmalate dehydratase large subunit: leuC; 3-isopropylmalate/(R)-2-methylmalate dehydratase small subunit: leuD.
3) 2-Methylmaleate <=> D-erythro-3-Methylmalate. 2-Methylmaleate + H2O <=> D-erythro-3-Methylmalate (R03898, EC 4.2.1.35). Catalysed by 3-isopropylmalate/(R)-2-methylmalate dehydratase large subunit: leuC; 3-isopropylmalate/(R)-2-methylmalate dehydratase small subunit: leuD.
4) D-erythro-3-Methylmalate <=> 2-Oxobutanoate. 2-Oxobutanoate + CO2 + NADH + H+ <=> D-erythro-3-Methylmalate + NAD+ (R00994, EC 1.1.1.85). Catalysed by 3-isopropylmalate dehydrogenase: leuB.

Guanine ribonucleotide degradation, GMP => Urate (module M00959, partly present)
1) GMP <=> Guanosine. GMP + H2O <=> Guanosine + Orthophosphate (R01227, EC 3.1.3.5). Catalysed by 5'-nucleotidase: LDL76_17325; 5'/3'-nucleotidase: surE (LDL76_07205).
2) Guanosine <=> Guanine. Guanosine + Orthophosphate <=> Guanine + alpha-D-Ribose 1-phosphate (R02147, EC 2.4.2.1). Catalysed by purine-nucleoside phosphorylase: LDL76_03255; purine-nucleoside phosphorylase: deoD (LDL76_14115).
3) Guanine <=> Xanthine. Guanine + H2O <=> Xanthine + Ammonia (R01676, EC 3.5.4.3). Catalysed by guanine deaminase: LDL76_03310.
4) Xanthine <=> Urate. Reaction R02103 or R02107. No gene is listed for this step.

Serine biosynthesis, glycerate-3P => serine (module M00020, partly present)
1) 3-Phospho-D-glycerate <=> 3-Phosphonooxypyruvate. 3-Phospho-D-glycerate + NAD+ <=> 3-Phosphonooxypyruvate + NADH + H+ (R01513, EC 1.1.1.95). Catalysed by D-3-phosphoglycerate dehydrogenase / 2-oxoglutarate reductase: LDL76_04180, LDL76_13785, serA (LDL76_17005).
2) 3-Phosphonooxypyruvate <=> O-Phospho-L-serine. O-Phospho-L-serine + 2-Oxoglutarate <=> 3-Phosphonooxypyruvate + L-Glutamate (R04173, EC 2.6.1.52). Catalysed by phosphoserine aminotransferase: serC (LDL76_13790).
3) O-Phospho-L-serine <=> L-Serine. Reaction R00582. No gene is listed for this step.

CMP-Neu5Ac biosynthesis, bacteria, UDP-GlcNAc => CMP-Neu5Ac (module M00922, partly present)
1) UDP-N-acetyl-alpha-D-glucosamine <=> N-Acetyl-D-mannosamine. UDP-N-acetyl-alpha-D-glucosamine + H2O <=> N-Acetyl-D-mannosamine + UDP (R00414, EC 3.2.1.183). Catalysed by UDP-N-acetylglucosamine 2-epimerase (hydrolysing): neuC (LDL76_01755).
2) N-Acetyl-D-mannosamine <=> N-Acetylneuraminate. N-Acetylneuraminate + Orthophosphate <=> N-Acetyl-D-mannosamine + Phosphoenolpyruvate + H2O (R01804, EC 2.5.1.56). Catalysed by N-acetylneuraminate synthase: LDL76_01760.
3) N-Acetylneuraminate <=> CMP-N-acetylneuraminate. Reaction R01117. No gene is listed for this step.

CMP-KDN biosynthesis, Man-6P => CMP-KDN (module M00954, partly present)
1) D-Mannose 6-phosphate <=> 3-Deoxy-D-glycero-D-galacto-non-2-ulopyranosonate 9-phosphate. Phosphoenolpyruvate + D-Mannose 6-phosphate + H2O <=> 3-Deoxy-D-glycero-D-galacto-non-2-ulopyranosonate 9-phosphate + Orthophosphate (R11439, EC 2.5.1.132). Catalysed by 3-deoxy-D-glycero-D-galacto-nononate 9-phosphate synthase: LDL76_16005.
2) 3-Deoxy-D-glycero-D-galacto-non-2-ulopyranosonate 9-phosphate <=> 3-Deoxy-D-glycero-D-galacto-non-2-ulopyranosonate. 3-Deoxy-D-glycero-D-galacto-non-2-ulopyranosonate 9-phosphate + H2O <=> 3-Deoxy-D-glycero-D-galacto-non-2-ulopyranosonate + Orthophosphate (R11440, EC 3.1.3.103). Catalysed by 3-deoxy-D-glycero-D-galacto-nononate 9-phosphatase: LDL76_16000.
3) 3-Deoxy-D-glycero-D-galacto-non-2-ulopyranosonate <=> CMP-3-deoxy-D-glycero-D-galacto-non-2-ulopyranosonate. Reaction R11441. No gene is listed for this step.

UDP-Xyl/L-Ara biosynthesis, UDP-Glc => UDP-Xyl => UDP-L-Ala (module M00997, partly present)
1) UDP-glucose <=> UDP-glucuronate. UDP-glucose + H2O + 2 NAD+ <=> UDP-glucuronate + 2 NADH + 2 H+ (R00286, EC 1.1.1.22). Catalysed by UDPglucose 6-dehydrogenase: LDL76_16115.
2) UDP-glucuronate <=> UDP-D-xylose. UDP-glucuronate <=> UDP-D-xylose + CO2 (R01384, EC 4.1.1.35). Catalysed by UDP-glucuronate decarboxylase: LDL76_16110.
3) UDP-D-xylose <=> UDP-L-arabinose. Reaction R01473. No gene is listed for this step.

Lutein biosynthesis, plants, lycopene => lutein (module M01040, partly present)
1) Lycopene <=> delta-Carotene. Reaction R06963. No gene is listed for this step.
2) delta-Carotene <=> alpha-Carotene (R06962, EC 5.5.1.19). Catalysed by lycopene beta-cyclase: LDL76_00245.
3) alpha-Carotene <=> Zeinoxanthin. alpha-Carotene + 2 Reduced ferredoxin + H+ + Oxygen <=> Zeinoxanthin + 2 Oxidized ferredoxin + H2O (R07530, EC 1.14.15.24). Catalysed by beta-carotene 3-hydroxylase: LDL76_00240.
4) Zeinoxanthin <=> Lutein. Reaction R07531. No gene is listed for this step.

Further reactions
- (S)-3-Hydroxyhexadecanoyl-CoA <=> 3-Oxopalmitoyl-CoA. (S)-3-Hydroxyhexadecanoyl-CoA + NAD+ <=> 3-Oxopalmitoyl-CoA + NADH + H+ (R04737, EC 1.1.1.35). Catalysed by 3-hydroxyacyl-CoA dehydrogenase: LDL76_11725.
- 3-Oxopalmitoyl-CoA <=> Tetradecanoyl-CoA + Acetyl-CoA. Tetradecanoyl-CoA + Acetyl-CoA <=> CoA + 3-Oxopalmitoyl-CoA (R03991, EC 2.3.1.16). Catalysed by acetyl-CoA acyltransferase: LDL76_11715.
- (S)-3-Hydroxytetradecanoyl-CoA <=> 3-Oxotetradecanoyl-CoA. (S)-3-Hydroxytetradecanoyl-CoA + NAD+ <=> 3-Oxotetradecanoyl-CoA + NADH (R04739, EC 1.1.1.35). Catalysed by 3-hydroxyacyl-CoA dehydrogenase: LDL76_11725.
- 3-Oxotetradecanoyl-CoA <=> Lauroyl-CoA + Acetyl-CoA. Lauroyl-CoA + Acetyl-CoA <=> CoA + 3-Oxotetradecanoyl-CoA (R03858, EC 2.3.1.16). Catalysed by acetyl-CoA acyltransferase: LDL76_11715.
- (S)-3-Hydroxydodecanoyl-CoA <=> 3-Oxododecanoyl-CoA. (S)-3-Hydroxydodecanoyl-CoA + NAD+ <=> 3-Oxododecanoyl-CoA + NADH + H+ (R04741, EC 1.1.1.35). Catalysed by 3-hydroxyacyl-CoA dehydrogenase: LDL76_11725.
- 3-Oxododecanoyl-CoA <=> Decanoyl-CoA + Acetyl-CoA. Decanoyl-CoA + Acetyl-CoA <=> CoA + 3-Oxododecanoyl-CoA (R04742, EC 2.3.1.16). Catalysed by acetyl-CoA acyltransferase: LDL76_11715.
- (S)-Hydroxydecanoyl-CoA <=> 3-Oxodecanoyl-CoA. (S)-Hydroxydecanoyl-CoA + NAD+ <=> 3-Oxodecanoyl-CoA + NADH + H+ (R04743, EC 1.1.1.35). Catalysed by 3-hydroxyacyl-CoA dehydrogenase: LDL76_11725.
- 3-Oxodecanoyl-CoA <=> Octanoyl-CoA + Acetyl-CoA. Octanoyl-CoA + Acetyl-CoA <=> CoA + 3-Oxodecanoyl-CoA (R03778, EC 2.3.1.16). Catalysed by acetyl-CoA acyltransferase: LDL76_11715.
- (S)-3-Hydroxyoctanoyl-CoA <=> 3-Oxooctanoyl-CoA. (S)-3-Hydroxyoctanoyl-CoA + NAD+ <=> 3-Oxooctanoyl-CoA + NADH + H+ (R04745, EC 1.1.1.35). Catalysed by 3-hydroxyacyl-CoA dehydrogenase: LDL76_11725.
- 3-Oxooctanoyl-CoA <=> Hexanoyl-CoA + Acetyl-CoA. Hexanoyl-CoA + Acetyl-CoA <=> CoA + 3-Oxooctanoyl-CoA (R04747, EC 2.3.1.16). Catalysed by acetyl-CoA acyltransferase: LDL76_11715.
- (S)-Hydroxyhexanoyl-CoA <=> 3-Oxohexanoyl-CoA. (S)-Hydroxyhexanoyl-CoA + NAD+ <=> 3-Oxohexanoyl-CoA + NADH + H+ (R04748, EC 1.1.1.35). Catalysed by 3-hydroxyacyl-CoA dehydrogenase: LDL76_11725.
- 3-Oxohexanoyl-CoA <=> Butanoyl-CoA + Acetyl-CoA. Acetyl-CoA + Butanoyl-CoA <=> CoA + 3-Oxohexanoyl-CoA (R01177, EC 2.3.1.16, 2.3.1.9). Catalysed by acetyl-CoA C-acetyltransferase: LDL76_14325; acetyl-CoA acyltransferase: LDL76_11715.
- Crotonoyl-CoA <=> (S)-3-Hydroxybutanoyl-CoA. (S)-3-Hydroxybutanoyl-CoA <=> Crotonoyl-CoA + H2O (R03026, EC 4.2.1.150). Catalysed by short-chain-enoyl-CoA hydratase: LDL76_05805.
- (S)-3-Hydroxybutanoyl-CoA <=> Acetoacetyl-CoA. (S)-3-Hydroxybutanoyl-CoA + NAD+ <=> Acetoacetyl-CoA + NADH + H+ (R01975, EC 1.1.1.35). Catalysed by 3-hydroxyacyl-CoA dehydrogenase: LDL76_11725.
- Delta7-Avenasterol <=> 5-Dehydroavenasterol. Delta7-Avenasterol + 2 Ferrocytochrome b5 + Oxygen + 2 H+ <=> 5-Dehydroavenasterol + 2 Ferricytochrome b5 + 2 H2O (R07486, EC 1.14.19.20). Catalysed by Delta7-sterol 5-desaturase: LDL76_08025.
- Episterol <=> 5-Dehydroepisterol. Episterol + 2 Ferrocytochrome b5 + Oxygen + 2 H+ <=> 5-Dehydroepisterol + 2 Ferricytochrome b5 + 2 H2O (R07491, EC 1.14.19.20). Catalysed by Delta7-sterol 5-desaturase: LDL76_08025.
- Lathosterol <=> 7-Dehydrocholesterol. Lathosterol + 2 Ferrocytochrome b5 + Oxygen + 2 H+ <=> 7-Dehydrocholesterol + 2 Ferricytochrome b5 + 2 H2O (R07215, EC 1.14.19.20). Catalysed by Delta7-sterol 5-desaturase: LDL76_08025.
- 4-Hydroxy-2-oxopentanoate <=> Pyruvate + Acetaldehyde. Acetaldehyde + Pyruvate <=> 4-Hydroxy-2-oxopentanoate (R00750, EC 4.1.3.39). Catalysed by 4-hydroxy 2-oxovalerate aldolase: LDL76_16065.
- 3-Oxo-OPC8-CoA <=> OPC6-CoA. OPC6-CoA + Acetyl-CoA <=> CoA + 3-Oxo-OPC8-CoA (R07891, EC 2.3.1.16). Catalysed by acetyl-CoA acyltransferase: LDL76_11715.
- 3-Oxo-OPC6-CoA <=> OPC4-CoA. OPC4-CoA + Acetyl-CoA <=> CoA + 3-Oxo-OPC6-CoA (R07895, EC 2.3.1.16). Catalysed by acetyl-CoA acyltransferase: LDL76_11715.
- 3-Oxo-OPC4-CoA <=> (+)-7-Isojasmonic acid CoA. (+)-7-Isojasmonic acid CoA + Acetyl-CoA <=> CoA + 3-Oxo-OPC4-CoA (R07899, EC 2.3.1.16). Catalysed by acetyl-CoA acyltransferase: LDL76_11715.
- (2S)-Ethylmalonyl-CoA <=> (2R)-Ethylmalonyl-CoA (R09979, EC 5.1.99.1). Catalysed by methylmalonyl-CoA/ethylmalonyl-CoA epimerase: mce.
- 2-Oxoglutarate <=> L-Glutamate. L-Glutamate + NADP+ + H2O <=> 2-Oxoglutarate + Ammonia + NADPH + H+ (R00248, EC 1.4.1.13, 1.4.1.3, 1.4.1.4). Catalysed by glutamate dehydrogenase (NAD(P)+): LDL76_00840; glutamate dehydrogenase (NADP+): gdhA (LDL76_06110); glutamate synthase (NADPH) large chain: gltB (LDL76_02090); glutamate synthase (NADPH) small chain: LDL76_02095.
- D-Erythrose 4-phosphate + Glycerone phosphate <=> Sedoheptulose 1,7-bisphosphate. Sedoheptulose 1,7-bisphosphate <=> Glycerone phosphate + D-Erythrose 4-phosphate (R01829, EC 4.1.2.13). Catalysed by fructose-bisphosphate aldolase, class II: fbaA; fructose-bisphosphate aldolase, class I: LDL76_13050.
- 5-Oxopentanoate <=> Glutarate. 5-Oxopentanoate + NAD+ + H2O <=> Glutarate + NADH + H+ (R02401, EC 1.2.1.20). Catalysed by succinate-semialdehyde dehydrogenase / glutarate-semialdehyde dehydrogenase: LDL76_10850, LDL76_14355.
- Glutaryl-CoA <=> Crotonoyl-CoA. Glutaryl-CoA + Electron-transferring flavoprotein <=> Crotonoyl-CoA + Reduced electron-transferring flavoprotein + CO2 (R02488, EC 1.3.8.6). Catalysed by glutaryl-CoA dehydrogenase: LDL76_06825, LDL76_08285.
- L-Lysine <=> D-Lysine (R00460, EC 5.1.1.10). Catalysed by amino-acid racemase: LDL76_16995.
- L-2-Aminoadipate 6-semialdehyde <=> L-2-Aminoadipate (R13037). Catalysed by L-aminoadipate-semialdehyde dehydrogenase: LDL76_04735.
- Hydroxypyruvate <=> D-Glycerate. D-Glycerate + NAD+ <=> Hydroxypyruvate + NADH + H+ (R01388, EC 1.1.1.81). Catalysed by glyoxylate/hydroxypyruvate reductase: LDL76_08280.
- Hydroxypyruvate <=> D-Glycerate. D-Glycerate + NADP+ <=> Hydroxypyruvate + NADPH + H+ (R01392, EC 1.1.1.79, 1.1.1.81). Catalysed by glyoxylate/hydroxypyruvate reductase: LDL76_08280.
- Uridine <=> alpha-D-Ribose 1-phosphate. Uridine + Orthophosphate <=> Uracil + alpha-D-Ribose 1-phosphate (R01876, EC 2.4.2.3). Catalysed by uridine phosphorylase: LDL76_14530.
- Thiamin monophosphate <=> Thiamin diphosphate. ATP + Thiamin monophosphate <=> ADP + Thiamin diphosphate (R00617, EC 2.7.4.16). Catalysed by thiamine-monophosphate kinase: thiL (LDL76_06315).
- 2-Methoxy-6-all-trans-polyprenyl-1,4-benzoquinol <=> 5-Methoxy-2-methyl-3-(all-trans-polyprenyl)benzene-1,4-diol. S-Adenosyl-L-methionine + 2-Methoxy-6-all-trans-polyprenyl-1,4-benzoquinol <=> S-Adenosyl-L-homocysteine + 5-Methoxy-2-methyl-3-(all-trans-polyprenyl)benzene-1,4-diol (R09737, EC 2.1.1.201). Catalysed by demethylmenaquinone methyltransferase / 2-methoxy-6-polyprenyl-1,4-benzoquinol methylase: ubiE.
- D-Glucuronate <=> L-Gulonate. L-Gulonate + NADP+ <=> D-Glucuronate + NADPH + H+ (R01481, EC 1.1.1.2). Catalysed by alcohol dehydrogenase (NADP+): LDL76_11840.
- D-Xylulose <=> D-Xylulose 5-phosphate. ATP + D-Xylulose <=> ADP + D-Xylulose 5-phosphate (R01639, EC 2.7.1.17). Catalysed by xylulokinase: LDL76_09465.
- Cob(II)yrinate a,c diamide <=> Adenosyl cobyrinate a,c diamide. 2 ATP + 2 Cob(II)yrinate a,c diamide + [Reduced NADPH---hemoprotein reductase] <=> 2 Triphosphate + 2 Adenosyl cobyrinate a,c diamide + [Oxidized NADPH---hemoprotein reductase] (R12184, EC 2.5.1.17). Catalysed by cob(I)alamin adenosyltransferase: LDL76_10255.
- Phenylacetic acid <=> Phenylacetyl-CoA. ATP + Phenylacetic acid + CoA <=> AMP + Diphosphate + Phenylacetyl-CoA (R02539, EC 6.2.1.30). Catalysed by phenylacetate-CoA ligase: LDL76_14315.
- Phenylacetyl-CoA <=> 2-(1,2-Epoxy-1,2-dihydrophenyl)acetyl-CoA. Phenylacetyl-CoA + Oxygen + NADPH + H+ <=> 2-(1,2-Epoxy-1,2-dihydrophenyl)acetyl-CoA + H2O + NADP+ (R09838, EC 1.14.13.149). Catalysed by ring-1,2-phenylacetyl-CoA epoxidase subunit PaaE: LDL76_05505.
- (3S)-3-Hydroxyadipyl-CoA <=> 3-Oxoadipyl-CoA. (3S)-3-Hydroxyadipyl-CoA + NAD+ <=> 3-Oxoadipyl-CoA + NADH + H+ (R06941, EC 1.1.1.157). Catalysed by 3-hydroxybutyryl-CoA dehydrogenase: LDL76_11355.
- 3-Oxoadipyl-CoA <=> Succinyl-CoA. Succinyl-CoA + Acetyl-CoA <=> CoA + 3-Oxoadipyl-CoA (R00829, EC 2.3.1.16). Catalysed by acetyl-CoA acyltransferase: LDL76_11715.
- Coproporphyrin III <=> Fe-coproporphyrin III. Fe-coproporphyrin III + 2 H+ <=> Coproporphyrin III + Fe2+ (R11329, EC 4.99.1.9). Catalysed by protoporphyrin/coproporphyrin ferrochelatase: hemH.
- (Z)-But-2-ene-1,2,3-tricarboxylate <=> (2S,3R)-3-Hydroxybutane-1,2,3-tricarboxylate. (2S,3R)-3-Hydroxybutane-1,2,3-tricarboxylate <=> (Z)-But-2-ene-1,2,3-tricarboxylate + H2O (R04425, EC 4.2.1.99). Catalysed by aconitate hydratase A / 2-methylisocitrate dehydratase: LDL76_00255.
- L-Leucine <=> 4-Methyl-2-oxopentanoate. L-Leucine + 2-Oxoglutarate <=> 4-Methyl-2-oxopentanoate + L-Glutamate (R01090, EC 2.6.1.42). Catalysed by branched-chain amino acid aminotransferase: LDL76_10120, LDL76_13630.
- 4-Methyl-2-oxopentanoate + Thiamin diphosphate <=> 3-Methyl-1-hydroxybutyl-ThPP + CO2 (R07601, EC 1.2.4.4). Catalysed by 2-oxoisovalerate dehydrogenase E1 component: LDL76_14550.
- 3-Methyl-1-hydroxybutyl-ThPP + Enzyme N6-(lipoyl)lysine <=> [Dihydrolipoyllysine-residue (2-methylpropanoyl)transferase] S-(3-methylbutanoyl)dihydrolipoyllysine + Thiamin diphosphate (R07602, EC 1.2.4.4). Catalysed by 2-oxoisovalerate dehydrogenase E1 component: LDL76_14550.
- (S)-3-Hydroxy-3-methylglutaryl-CoA <=> Acetoacetate. (S)-3-Hydroxy-3-methylglutaryl-CoA <=> Acetyl-CoA + Acetoacetate (R01360, EC 4.1.3.4). Catalysed by hydroxymethylglutaryl-CoA lyase: LDL76_00315.
- L-Galactose <=> L-Galactono-1,4-lactone. L-Galactose + NAD+ <=> L-Galactono-1,4-lactone + NADH + H+ (R07675, EC 1.1.1.122). Catalysed by D-threo-aldose 1-dehydrogenase: LDL76_15270.
- D-Glyceraldehyde 3-phosphate + Pyruvate <=> 1-Deoxy-D-xylulose 5-phosphate. Pyruvate + D-Glyceraldehyde 3-phosphate <=> 1-Deoxy-D-xylulose 5-phosphate + CO2 (R05636, EC 2.2.1.7). Catalysed by 1-deoxy-D-xylulose-5-phosphate synthase: dxs (LDL76_04435).
- Oxaloacetate <=> L-Aspartate. L-Aspartate + 2-Oxoglutarate <=> Oxaloacetate + L-Glutamate (R00355, EC 2.6.1.1). Catalysed by aspartate aminotransferase: LDL76_09105, LDL76_10485.
- Anthraniloyl-CoA <=> 2-Methylquinolin-4-ol. Anthraniloyl-CoA + 2 Malonyl-CoA <=> 2-Methylquinolin-4-ol + 3 CO2 + 3 CoA (R12049, EC 2.3.1.-). Catalysed by acyl carrier protein: LDL76_04825, LDL76_14270, LDL76_14600.
- Indoleglycerol phosphate <=> Indole. Indoleglycerol phosphate <=> Indole + D-Glyceraldehyde 3-phosphate (R02340, EC 4.2.1.20). Catalysed by tryptophan synthase alpha chain: trpA; tryptophan synthase beta chain: trpB.
- Nitrous oxide <=> Nitrogen. Nitrogen + 2 Ferricytochrome c + H2O <=> Nitrous oxide + 2 Ferrocytochrome c + 2 H+ (R02804, EC 1.7.2.4). Catalysed by nitrous-oxide reductase: nosZ (LDL76_09690).
- Acetate <=> Acetyl-CoA. ATP + Acetate + CoA <=> AMP + Diphosphate + Acetyl-CoA (R00235, EC 6.2.1.1). Catalysed by acetyl-CoA synthetase: acs (LDL76_12260).
- 5,10-Methylenetetrahydrofolate <=> 5-Methyltetrahydrofolate. 5-Methyltetrahydrofolate + NAD+ <=> 5,10-Methylenetetrahydrofolate + NADH + H+ (R07168, EC 1.5.1.54). Catalysed by methylenetetrahydrofolate reductase (NADH): metF (LDL76_08375).
- 2-Oxo-3-hydroxy-4-phosphobutanoate <=> O-Phospho-4-hydroxy-L-threonine. O-Phospho-4-hydroxy-L-threonine + 2-Oxoglutarate <=> 2-Oxo-3-hydroxy-4-phosphobutanoate + L-Glutamate (R05085, EC 2.6.1.52). Catalysed by phosphoserine aminotransferase: serC.
- 3-Amino-2-oxopropyl phosphate <=> Pyridoxine phosphate. 3-Amino-2-oxopropyl phosphate + 1-Deoxy-D-xylulose 5-phosphate <=> Pyridoxine phosphate + Orthophosphate + 2 H2O (R05838, EC 2.6.99.2). Catalysed by pyridoxine 5-phosphate synthase: LDL76_03410.
- Pyridoxine phosphate <=> Pyridoxal phosphate. Pyridoxine phosphate + Oxygen <=> Hydrogen peroxide + Pyridoxal phosphate (R00278, EC 1.4.3.5). Catalysed by pyridoxamine 5'-phosphate oxidase: pdxH (LDL76_12165).
- O-Phospho-L-serine <=> N-[(2S)-2-Amino-2-carboxyethyl]-L-glutamate. O-Phospho-L-serine + L-Glutamate <=> N-[(2S)-2-Amino-2-carboxyethyl]-L-glutamate + Orthophosphate (R11705, EC 2.5.1.140). Catalysed by N-(2-amino-2-carboxyethyl)-L-glutamate synthase: sbnA (LDL76_00590).
- IMP <=> Inosine. IMP + H2O <=> Inosine + Orthophosphate (R01126, EC 3.1.3.5). Catalysed by 5'-nucleotidase: LDL76_17325; 5'/3'-nucleotidase: surE.
- AMP <=> Adenosine. AMP + H2O <=> Adenosine + Orthophosphate (R00183, EC 3.1.3.5). Catalysed by 5'-nucleotidase: LDL76_17325; 5'/3'-nucleotidase: surE.
- Inosine <=> Hypoxanthine. Inosine + Orthophosphate <=> Hypoxanthine + alpha-D-Ribose 1-phosphate (R01863, EC 2.4.2.1). Catalysed by purine-nucleoside phosphorylase: LDL76_03255; purine-nucleoside phosphorylase: deoD.
- Thiamin monophosphate <=> Thiamine. Thiamin monophosphate + H2O <=> Thiamine + Orthophosphate (R02135, EC 3.1.3.100). Catalysed by ribosome biogenesis GTPase / thiamine phosphate phosphatase: rsgA (LDL76_08415).
- 2-trans,6-trans-Farnesal <=> Farnesoic acid. 2-trans,6-trans-Farnesal + NAD+ + H2O <=> Farnesoic acid + NADH + H+ (R08146, EC 1.2.1.3). Catalysed by aldehyde dehydrogenase (NAD+): LDL76_00215.
- L-Threonine <=> 2-Oxobutanoate. L-Threonine <=> 2-Oxobutanoate + Ammonia (R00996, EC 4.3.1.19). Catalysed by threonine dehydratase: LDL76_08270, ilvA (LDL76_16460).
- (Gal)1 (GlcNAc)2 (S)1 <=> (Gal)1 (GlcNAc)1 (S)1. G13074 + H2O <=> G01391 + N-Acetyl-D-glucosamine (R07809, EC 3.2.1.52). Catalysed by hexosaminidase: LDL76_05240.
- (Gal)1 (GlcNAc)2 (S)2 <=> (Gal)1 (GlcNAc)1 (S)1. G13073 + H2O <=> G01391 + N-Acetyl-D-glucosamine 6-sulfate (R07810, EC 3.2.1.52). Catalysed by hexosaminidase: LDL76_05240.
- 7,8-Dihydroneopterin 3'-triphosphate <=> 6-Pyruvoyltetrahydropterin. 7,8-Dihydroneopterin 3'-triphosphate <=> 6-Pyruvoyltetrahydropterin + Triphosphate (R04286, EC 4.2.3.12). Catalysed by 6-pyruvoyltetrahydropterin/6-carboxytetrahydropterin synthase: LDL76_01460, LDL76_04910.
- L-Serine <=> O-Acetyl-L-serine. L-Serine + Acetyl-CoA <=> O-Acetyl-L-serine + CoA (R00586, EC 2.3.1.30). Catalysed by serine O-acetyltransferase: LDL76_14705.
- N-Acetyl-D-mannosamine 6-phosphate <=> N-Acetylneuraminate 9-phosphate. N-Acetylneuraminate 9-phosphate + Orthophosphate <=> N-Acetyl-D-mannosamine 6-phosphate + Phosphoenolpyruvate + H2O (R04435, EC 2.5.1.56). Catalysed by N-acetylneuraminate synthase: LDL76_01760.
- Ammonia <=> L-Glutamine. ATP + L-Glutamate + Ammonia <=> ADP + Orthophosphate + L-Glutamine (R00253, EC 6.3.1.2). Catalysed by glutamine synthetase: LDL76_09940.
- (2R)-3-Sulfolactate <=> 3-Sulfopyruvate. (2R)-3-Sulfolactate + NAD+ <=> 3-Sulfopyruvate + NADH + H+ (R07136, EC 1.1.1.37). Catalysed by malate dehydrogenase: mdh.
- N-Acetylornithine <=> L-Ornithine. N-Acetylornithine + H2O <=> Acetate + L-Ornithine (R00669, EC 3.5.1.16). Catalysed by acetylornithine deacetylase: LDL76_16420.
- 3-Dehydrosphinganine <=> Sphinganine. Sphinganine + NADP+ <=> 3-Dehydrosphinganine + NADPH + H+ (R02978, EC 1.1.1.102). Catalysed by 3-dehydrosphinganine reductase: LDL76_10930.
- N-Succinyl-L-glutamate <=> L-Glutamate. N-Succinyl-L-glutamate + H2O <=> L-Glutamate + Succinate (R00411, EC 3.5.1.96). Catalysed by succinylglutamate desuccinylase: LDL76_14810.
- L-Serine <=> Pyruvate. L-Serine <=> Pyruvate + Ammonia (R00220, EC 4.3.1.17, 4.3.1.19). Catalysed by L-serine dehydratase: LDL76_16345; threonine dehydratase: LDL76_08270, ilvA.
- 3-Aminopropanal <=> beta-Alanine. 3-Aminopropanal + NAD+ + H2O <=> beta-Alanine + NADH + H+ (R00904, EC 1.2.1.3). Catalysed by aldehyde dehydrogenase (NAD+): LDL76_00215.
- 8-Amino-7-(carboxyamino)nonanoate <=> Dethiobiotin. 8-Amino-7-(carboxyamino)nonanoate + ATP <=> Dethiobiotin + ADP + Orthophosphate (R12934, EC 6.3.3.3). Catalysed by dethiobiotin synthetase: bioD.
- L-Histidine <=> Hercynine. L-Histidine + 3 S-Adenosyl-L-methionine + H+ <=> Hercynine + 3 S-Adenosyl-L-homocysteine (R01169, EC 2.1.1.44). Catalysed by L-histidine Nalpha-methyltransferase: LDL76_08135.
- UDP-2-acetamido-2-deoxy-alpha-D-ribo-hex-3-uluronate <=> UDP-2-acetamido-3-amino-2,3-dideoxy-alpha-D-glucuronate. UDP-2-acetamido-2-deoxy-alpha-D-ribo-hex-3-uluronate + L-Glutamate <=> UDP-2-acetamido-3-amino-2,3-dideoxy-alpha-D-glucuronate + 2-Oxoglutarate (R10141, EC 2.6.1.98). Catalysed by UDP-2-acetamido-2-deoxy-ribo-hexuluronate aminotransferase: LDL76_08090.
- Rhamnosyl-N-acetyl-glucosaminyl-decaprenyl diphosphate + UDP-alpha-D-galactofuranose <=> Glycolipid 3. UDP-alpha-D-galactofuranose + Rhamnosyl-N-acetyl-glucosaminyl-decaprenyl diphosphate <=> UDP + Glycolipid 3 (R12078, EC 2.4.1.287). Catalysed by rhamnopyranosyl-N-acetylglucosaminyl-diphospho-decaprenol beta-1,3/1,4-galactofuranosyltransferase: LDL76_16035.
- Glycolipid 3 <=> Glycolipid 4. UDP-alpha-D-galactofuranose + Glycolipid 3 <=> UDP + Glycolipid 4 (R12079, EC 2.4.1.287). Catalysed by rhamnopyranosyl-N-acetylglucosaminyl-diphospho-decaprenol beta-1,3/1,4-galactofuranosyltransferase: LDL76_16035.
- L-Arginine <=> Agmatine. L-Arginine <=> Agmatine + CO2 (R00566, EC 4.1.1.19). Catalysed by arginine decarboxylase: LDL76_03300.
- N4-Acetylaminobutanal <=> 4-Acetamidobutanoate. N4-Acetylaminobutanal + NAD+ + H2O <=> 4-Acetamidobutanoate + NADH + H+ (R05050, EC 1.2.1.3). Catalysed by aldehyde dehydrogenase (NAD+): LDL76_00215.
- (S)-Malate <=> Pyruvate + CO2. (S)-Malate + NADP+ <=> Pyruvate + CO2 + NADPH + H+ (R00216, EC 1.1.1.40). Catalysed by malate dehydrogenase (oxaloacetate-decarboxylating)(NADP+): LDL76_03590.
- 1-Acyl-sn-glycerol 3-phosphate <=> Phosphatidate. Phosphatidate + CoA <=> 1-Acyl-sn-glycerol 3-phosphate + Acyl-CoA (R02241, EC 2.3.1.51). Catalysed by 1-acyl-sn-glycerol-3-phosphate acyltransferase: LDL76_05630, LDL76_05825.
- 2,5-Dioxopentanoate <=> 2-Oxoglutarate. 2,5-Dioxopentanoate + NADP+ + H2O <=> 2-Oxoglutarate + NADPH + H+ (R00264, EC 1.2.1.3). Catalysed by aldehyde dehydrogenase (NAD+): LDL76_00215.
- Canthaxanthin <=> Phoenicoxanthin. Canthaxanthin + 2 Reduced ferredoxin + H+ + Oxygen <=> Phoenicoxanthin + 2 Oxidized ferredoxin + H2O (R07568, EC 1.14.15.24). Catalysed by beta-carotene 3-hydroxylase: LDL76_00240.
- Phoenicoxanthin <=> Astaxanthin. Phoenicoxanthin + 2 Reduced ferredoxin + H+ + Oxygen <=> Astaxanthin + 2 Oxidized ferredoxin + H2O (R07572, EC 1.14.15.24). Catalysed by beta-carotene 3-hydroxylase: LDL76_00240.
- 1,6-Anhydro-N-acetyl-beta-muramate <=> N-Acetylmuramic acid 6-phosphate. ATP + 1,6-Anhydro-N-acetyl-beta-muramate + H2O <=> ADP + N-Acetylmuramic acid 6-phosphate (R12755, EC 2.7.1.170). Catalysed by anhydro-N-acetylmuramic acid kinase: LDL76_02080.
- Prephenate <=> 3-(4-Hydroxyphenyl)pyruvate. Prephenate + NAD+ <=> 3-(4-Hydroxyphenyl)pyruvate + CO2 + NADH + H+ (R01728, EC 1.3.1.12). Catalysed by prephenate dehydrogenase: LDL76_08405.
- Succinate semialdehyde <=> Succinate. Succinate semialdehyde + NAD+ + H2O <=> Succinate + NADH + H+ (R00713, EC 1.2.1.16). Catalysed by succinate-semialdehyde dehydrogenase / glutarate-semialdehyde dehydrogenase: LDL76_10850, LDL76_14355.
- Succinate semialdehyde <=> Succinate. Succinate semialdehyde + NADP+ + H2O <=> Succinate + NADPH + H+ (R00714, EC 1.2.1.16, 1.2.1.79). Catalysed by succinate-semialdehyde dehydrogenase / glutarate-semialdehyde dehydrogenase: LDL76_10850, LDL76_14355.
- alpha-D-Glucose 6-phosphate <=> D-Glucose 1-phosphate. D-Glucose 1-phosphate <=> alpha-D-Glucose 6-phosphate (R00959, EC 5.4.2.2). Catalysed by phosphoglucomutase: LDL76_11785.
- L-Ornithine <=> D-Ornithine (R00672, EC 5.1.1.10). Catalysed by amino-acid racemase: LDL76_16995.
- L-Arogenate <=> L-Phenylalanine. L-Arogenate <=> L-Phenylalanine + H2O + CO2 (R00691, EC 4.2.1.51). Catalysed by prephenate dehydratase: LDL76_08395.
- L-Glutamate 5-semialdehyde <=> L-Glutamate. L-Glutamate 5-semialdehyde + NADP+ + H2O <=> L-Glutamate + NADPH + H+ (R13148, EC 1.2.1.88). Catalysed by 1-pyrroline-5-carboxylate dehydrogenase: pruA (LDL76_09140).
- gamma-L-Glutamyl-L-cysteine <=> Glutathione. ATP + gamma-L-Glutamyl-L-cysteine + Glycine <=> ADP + Orthophosphate + Glutathione (R00497, EC 6.3.2.3). Catalysed by glutathione synthase: LDL76_14805.
- D-Glucose 1-phosphate <=> D-Glucose 6-phosphate (R08639, EC 5.4.2.2). Catalysed by phosphoglucomutase: LDL76_11785.
- Hexadecanoic acid <=> Palmitoyl-CoA. ATP + Hexadecanoic acid + CoA <=> AMP + Palmitoyl-CoA + Diphosphate (R01280, EC 6.2.1.3). Catalysed by long-chain-fatty-acid---CoA ligase: LDL76_09000, LDL76_11735.
- D-Ribose 5-phosphate <=> 5-Phospho-alpha-D-ribose 1-diphosphate. ATP + D-Ribose 5-phosphate <=> AMP + 5-Phospho-alpha-D-ribose 1-diphosphate (R01049, EC 2.7.6.1). Catalysed by ribose-phosphate pyrophosphokinase: LDL76_04230, LDL76_13020.
- Thiosulfate <=> Sulfate. Thiosulfate + 5 H2O + 8 Ferricytochrome c <=> 2 Sulfate + 8 Ferrocytochrome c + 10 H+ (R10151). Catalysed by S-sulfosulfanyl-L-cysteine sulfohydrolase: LDL76_15300.
- 2-Oxoadipate <=> Glutaryl-CoA. 2-Oxoadipate + CoA + NAD+ <=> Glutaryl-CoA + CO2 + NADH + H+ (R01933, EC 1.2.1.-). Catalysed by dihydrolipoyl dehydrogenase: lpdA; 2-oxoglutarate dehydrogenase E2 component (dihydrolipoamide succinyltransferase): odhB, LDL76_10980.
- Malonyl-[acyl-carrier protein] + Hexadecanoyl-[acp] <=> 3-Oxostearoyl-[acp]. Hexadecanoyl-[acp] + Malonyl-[acyl-carrier protein] <=> 3-Oxostearoyl-[acp] + Acyl-carrier protein + CO2 (R07762, EC 2.3.1.179, 2.3.1.41). Catalysed by 3-oxoacyl-[acyl-carrier-protein] synthase I: LDL76_14260, LDL76_14275, LDL76_14595; 3-oxoacyl-[acyl-carrier-protein] synthase II: fabF.
- 3-Oxostearoyl-[acp] <=> (3R)-3-Hydroxyoctadecanoyl-[acyl-carrier protein]. 3-Oxostearoyl-[acp] + NADPH + H+ <=> (3R)-3-Hydroxyoctadecanoyl-[acyl-carrier protein] + NADP+ (R07763, EC 1.1.1.100). Catalysed by 3-oxoacyl-[acyl-carrier protein] reductase: fabG.
- (3R)-3-Hydroxyoctadecanoyl-[acyl-carrier protein] <=> (2E)-Octadecenoyl-[acp]. (3R)-3-Hydroxyoctadecanoyl-[acyl-carrier protein] <=> (2E)-Octadecenoyl-[acp] + H2O (R07764, EC 2.3.1.-, 4.2.1.-). Catalysed by 3-hydroxyacyl-[acyl-carrier-protein] dehydratase: LDL76_14295, LDL76_14590.
- (2E)-Octadecenoyl-[acp] <=> Octadecanoyl-[acyl-carrier protein]. (2E)-Octadecenoyl-[acp] + NADH + H+ <=> Octadecanoyl-[acyl-carrier protein] + NAD+ (R07765, EC 1.3.1.9). Catalysed by enoyl-[acyl-carrier protein] reductase I: LDL76_17280; enoyl-[acyl-carrier protein] reductase II: LDL76_11195.
- Retinol <=> Retinal. Retinol + NAD+ <=> Retinal + NADH + H+ (R02124, EC 1.1.1.1). Catalysed by alcohol dehydrogenase: LDL76_16355.
- Links beta-Carotene and Zeaxanthin. beta-Carotene + 4 Reduced ferredoxin + 2 H+ + 2 Oxygen <=> Zeaxanthin + 4 Oxidized ferredoxin + 2 H2O (R09747, EC 1.14.15.24). Catalysed by beta-carotene 3-hydroxylase: LDL76_00240.
- CoA <=> Acyl-carrier protein. CoA + Apo-[acyl-carrier protein] <=> Adenosine 3',5'-bisphosphate + Acyl-carrier protein (R01625, EC 2.7.8.7, 2.7.8.-). Catalysed by holo-[acyl-carrier protein] synthase: acpS (LDL76_07915); 4'-phosphopantetheinyl transferase: LDL76_03820.
- Acyl-carrier protein <=> Pantetheine 4'-phosphate. Acyl-carrier protein + H2O <=> Pantetheine 4'-phosphate + Apo-[acyl-carrier protein] (R01623, EC 3.1.4.14). Catalysed by acyl carrier protein phosphodiesterase: LDL76_16220.
- Hexadecanoyl-[acp] <=> Hexadecenoyl-[acyl-carrier protein]. Hexadecanoyl-[acp] + 2 Reduced ferredoxin + Oxygen + 2 H+ <=> Hexadecenoyl-[acyl-carrier protein] + 2 Oxidized ferredoxin + 2 H2O (R08161, EC 1.14.19.2). Catalysed by acyl-[acyl-carrier protein] desaturase: LDL76_04725.
- Acetoacetyl-CoA <=> Acetoacetate. Succinyl-CoA + Acetoacetate <=> Succinate + Acetoacetyl-CoA (R00410, EC 2.8.3.5). Catalysed by 3-oxoacid CoA-transferase subunit A: LDL76_05675; 3-oxoacid CoA-transferase subunit B: LDL76_05685.
- Acetoacetyl-CoA <=> (S)-3-Hydroxybutanoyl-CoA. (S)-3-Hydroxybutanoyl-CoA + NADP+ <=> Acetoacetyl-CoA + NADPH + H+ (R01976, EC 1.1.1.157). Catalysed by 3-hydroxybutyryl-CoA dehydrogenase: LDL76_11355.
- Episterol <=> 5,7,24(28)-Ergostatrienol. Episterol + 2 Ferrocytochrome b5 + Oxygen + 2 H+ <=> 5,7,24(28)-Ergostatrienol + 2 Ferricytochrome b5 + 2 H2O (R07505). Catalysed by Delta7-sterol 5-desaturase: LDL76_08025.
- Propanoyl-CoA <=> Propanoyl phosphate. Propanoyl-CoA + Orthophosphate <=> Propanoyl phosphate + CoA (R00921, EC 2.3.1.8). Catalysed by phosphate acetyltransferase: pta.
- Propanoyl-CoA <=> 2-Methylacetoacetyl-CoA. Propanoyl-CoA + Acetyl-CoA <=> CoA + 2-Methylacetoacetyl-CoA (R00927, EC 2.3.1.16). Catalysed by acetyl-CoA acyltransferase: LDL76_11715.
- L-Glutamate <=> L-Glutamine. L-Glutamine + H2O <=> L-Glutamate + Ammonia (R00256, EC 3.5.1.2, 6.3.5.5). Catalysed by glutaminase: LDL76_10295; carbamoyl-phosphate synthase large subunit: carB; carbamoyl-phosphate synthase small subunit: carA.
- 2-Oxoglutaramate <=> 2-Oxoglutarate. 2-Oxoglutaramate + H2O <=> 2-Oxoglutarate + Ammonia (R00269, EC 3.5.1.3). Catalysed by omega-amidase: LDL76_04100.
- L-Glutamate <=> D-Glutamate (R00260, EC 5.1.1.3). Catalysed by glutamate racemase: murI (LDL76_03450).
- 2-Oxoglutarate <=> L-Glutamate. 2 L-Glutamate + NADP+ <=> L-Glutamine + 2-Oxoglutarate + NADPH + H+ (R00114, EC 1.4.1.13). Catalysed by glutamate synthase (NADPH) large chain: gltB; glutamate synthase (NADPH) small chain: LDL76_02095.
- L-Glutamate <=> (S)-1-Pyrroline-5-carboxylate. (S)-1-Pyrroline-5-carboxylate + NAD+ + 2 H2O <=> L-Glutamate + NADH + H+ (R00707, EC 1.2.1.88). Catalysed by 1-pyrroline-5-carboxylate dehydrogenase: pruA.
- 2-Oxoglutarate <=> L-Glutamate. L-Glutamate + NAD+ + H2O <=> 2-Oxoglutarate + Ammonia + NADH + H+ (R00243, EC 1.4.1.3). Catalysed by glutamate dehydrogenase (NAD(P)+): LDL76_00840.
- Glyoxylate <=> Glycolate. Glycolate + NADP+ <=> Glyoxylate + NADPH + H+ (R00465, EC 1.1.1.79). Catalysed by glyoxylate/hydroxypyruvate reductase: LDL76_08280.
- (4R)-4-Hydroxy-2-oxoglutarate <=> L-erythro-4-Hydroxyglutamate. L-erythro-4-Hydroxyglutamate + 2-Oxoglutarate <=> (4R)-4-Hydroxy-2-oxoglutarate + L-Glutamate (R05052, EC 2.6.1.1). Catalysed by aspartate aminotransferase: LDL76_09105, LDL76_10485.
- L-erythro-4-Hydroxyglutamate <=> L-1-Pyrroline-3-hydroxy-5-carboxylate. L-1-Pyrroline-3-hydroxy-5-carboxylate + NAD+ + 2 H2O <=> L-erythro-4-Hydroxyglutamate + NADH + H+ (R04444, EC 1.2.1.88). Catalysed by 1-pyrroline-5-carboxylate dehydrogenase: pruA.
- L-erythro-4-Hydroxyglutamate <=> L-1-Pyrroline-3-hydroxy-5-carboxylate. L-1-Pyrroline-3-hydroxy-5-carboxylate + NADP+ + 2 H2O <=> L-erythro-4-Hydroxyglutamate + NADPH + H+ (R04445, EC 1.2.1.88). Catalysed by 1-pyrroline-5-carboxylate dehydrogenase: pruA.
- L-erythro-4-Hydroxyglutamate <=> L-4-Hydroxyglutamate semialdehyde. L-erythro-4-Hydroxyglutamate + NADH + H+ <=> L-4-Hydroxyglutamate semialdehyde + NAD+ + H2O (R05051, EC 1.2.1.88). Catalysed by 1-pyrroline-5-carboxylate dehydrogenase: pruA.
- (4R)-4-Hydroxy-2-oxoglutarate <=> L-erythro-4-Hydroxyglutamate. D-Aspartate + (4R)-4-Hydroxy-2-oxoglutarate <=> Oxaloacetate + L-erythro-4-Hydroxyglutamate (R05053, EC 2.6.1.21). Catalysed by D-alanine transaminase: LDL76_11050.
